Cofactor and Prosthetic Group Biosynthesis, Queuosine biosynthesis in an organism or community that the file does not name
Subsystem of bigg_universe (cdanielmachado/carveme), a genome-scale metabolic model of an organism or community that the file does not name. It holds 9 reactions.
The model file names no subsystems; reactions are grouped by the subsystem or pathway that their identifiers have in BiGG, VMH, KEGG or MetaCyc, so a group may be only a fragment of its pathway.

1. TRNA guanosine34 transglycosylase  trnahis (TGTASE1)
   7-aminomethyl-7-deazaguanine + TRNA(His) <-> Guanine + L Histidyl tRNA His preQ1 modified  (cytosol)

2. TRNA guanosine34 transglycosylase  trnatyr (TGTASE2)
   7-aminomethyl-7-deazaguanine + TRNA(Tyr) <-> Guanine + TRNA Tyr preQ1 modified  (cytosol)

3. TRNA guanosine34 transglycosylase  trnaasp (TGTASE3)
   7-aminomethyl-7-deazaguanine + TRNA(Asp) <-> Guanine + TRNA Asp preQ1 modified  (cytosol)

4. S adenosylmethioninetRNA ribosyltransferase isomerase  trnaasp (QUEA3)
   S-Adenosyl-L-methionine + TRNA Asp preQ1 modified <-> Adenine + 2 H+ + L-Methionine + Trnaasp epoxyqueuosine34  (cytosol)

5. S adenosylmethioninetRNA ribosyltransferase isomerase  trnahis (QUEA1)
   S-Adenosyl-L-methionine + L Histidyl tRNA His preQ1 modified <-> Adenine + 2 H+ + L-Methionine + L Histidyl tRNA His epoxyqueuosine34  (cytosol)

6. S adenosylmethioninetRNA ribosyltransferase isomerase  trnatyr (QUEA2)
   S-Adenosyl-L-methionine + TRNA Tyr preQ1 modified <-> Adenine + 2 H+ + L-Methionine + Trnatyr epoxyqueuosine34  (cytosol)

7. Epoxyqueuosine reductase  trnatyr (QOR2)
   H+ + Nicotinamide adenine dinucleotide - reduced + Trnatyr epoxyqueuosine34 <-> H2O + Nicotinamide adenine dinucleotide + TRNA tyr queuosine34  (cytosol)

8. Epoxyqueuosine reductase  trnahis (QOR1)
   H+ + Nicotinamide adenine dinucleotide - reduced + L Histidyl tRNA His epoxyqueuosine34 <-> H2O + Nicotinamide adenine dinucleotide + L Histidyl tRNA His queuosine34  (cytosol)

9. Epoxyqueuosine reductase  trnaasp (QOR3)
   H+ + Nicotinamide adenine dinucleotide - reduced + Trnaasp epoxyqueuosine34 <-> H2O + Nicotinamide adenine dinucleotide + TRNA asp queuosine34  (cytosol)